A KEGG organism pathway
Organism: Thermococcus barophilus (Prokaryotes > Archaea > Methanobacteriota > Thermococcus)
Projected from a reference pathway through KEGG orthologs, so not all of it need apply to this organism.
Only part of this genome's gene assignments is listed here.

Reaction sequence 1:
1. alpha-D-Glucose => alpha-D-Glucose 6-phosphate. alpha-D-Glucose + ADP <=> alpha-D-Glucose 6-phosphate + AMP (R09085, EC 2.7.1.147). Catalysed by ADP-dependent phosphofructokinase/glucokinase: TERMP_00004, TERMP_01160.
2. alpha-D-Glucose 6-phosphate <=> D-Fructose 6-phosphate (R13199, EC 5.3.1.9). Catalysed by glucose-6-phosphate isomerase, archaeal: TERMP_00003.
3. D-Fructose 6-phosphate => D-Fructose 1,6-bisphosphate. ADP + D-Fructose 6-phosphate <=> AMP + D-Fructose 1,6-bisphosphate (R05805, EC 2.7.1.146). Catalysed by ADP-dependent phosphofructokinase/glucokinase: TERMP_00004, TERMP_01160.
4. D-Fructose 1,6-bisphosphate <=> Glycerone phosphate + D-Glyceraldehyde 3-phosphate (R01068, EC 4.1.2.13). Catalysed by fructose 1,6-bisphosphate aldolase/phosphatase: TERMP_01832; fructose-bisphosphate aldolase, class I: TERMP_00289.
5. Glycerone phosphate <=> D-Glyceraldehyde 3-phosphate. D-Glyceraldehyde 3-phosphate <=> Glycerone phosphate (R01015, EC 5.3.1.1). Catalysed by triosephosphate isomerase (TIM): TERMP_01834.
6. D-Glyceraldehyde 3-phosphate <=> 3-Phospho-D-glyceroyl phosphate. D-Glyceraldehyde 3-phosphate + Orthophosphate + NAD+ <=> 3-Phospho-D-glyceroyl phosphate + NADH + H+ (R01061, EC 1.2.1.59). Catalysed by glyceraldehyde-3-phosphate dehydrogenase (NAD(P)+) (phosphorylating): TERMP_00454. Alternatively: D-Glyceraldehyde 3-phosphate + Orthophosphate + NADP+ <=> 3-Phospho-D-glyceroyl phosphate + NADPH + H+ (R01063, EC 1.2.1.59). Catalysed by glyceraldehyde-3-phosphate dehydrogenase (NAD(P)+) (phosphorylating): TERMP_00454.
7. 3-Phospho-D-glyceroyl phosphate <=> 3-Phospho-D-glycerate. ATP + 3-Phospho-D-glycerate <=> ADP + 3-Phospho-D-glyceroyl phosphate (R01512, EC 2.7.2.3). Catalysed by phosphoglycerate kinase: TERMP_01185.
- Alternative to steps 6-7: D-Glyceraldehyde 3-phosphate => 3-Phospho-D-glycerate. D-Glyceraldehyde 3-phosphate + H2O + 2 Oxidized ferredoxin <=> 3-Phospho-D-glycerate + 2 H+ + 2 Reduced ferredoxin (R07159, EC 1.2.7.6). Catalysed by glyceraldehyde-3-phosphate dehydrogenase (ferredoxin): TERMP_01833.
8. 3-Phospho-D-glycerate <=> 2-Phospho-D-glycerate. 2-Phospho-D-glycerate <=> 3-Phospho-D-glycerate (R01518, EC 5.4.2.11, 5.4.2.12). Catalysed by 2,3-bisphosphoglycerate-dependent phosphoglycerate mutase: TERMP_01272; 2,3-bisphosphoglycerate-independent phosphoglycerate mutase: TERMP_00053.
9. 2-Phospho-D-glycerate <=> Phosphoenolpyruvate. 2-Phospho-D-glycerate <=> Phosphoenolpyruvate + H2O (R00658, EC 4.2.1.11). Catalysed by enolase 1/2/3: TERMP_00137, TERMP_01544.
10. Phosphoenolpyruvate => Pyruvate. ATP + Pyruvate <=> ADP + Phosphoenolpyruvate (R00200, EC 2.7.1.40). Catalysed by pyruvate kinase: TERMP_00769.

Reaction sequence 2:
1. D-Fructose 6-phosphate <=> D-arabino-Hex-3-ulose 6-phosphate. D-arabino-Hex-3-ulose 6-phosphate <=> D-Fructose 6-phosphate (R05339, EC 5.3.1.27). Catalysed by 3-hexulose-6-phosphate synthase / 6-phospho-3-hexuloisomerase: TERMP_00758.
2. D-arabino-Hex-3-ulose 6-phosphate <=> D-Ribulose 5-phosphate. D-Ribulose 5-phosphate + Formaldehyde <=> D-arabino-Hex-3-ulose 6-phosphate (R05338, EC 4.1.2.43). Catalysed by 3-hexulose-6-phosphate synthase / 6-phospho-3-hexuloisomerase: TERMP_00758.
3. D-Ribulose 5-phosphate <=> D-Ribose 5-phosphate. D-Ribose 5-phosphate <=> D-Ribulose 5-phosphate (R01056, EC 5.3.1.6). Catalysed by ribose 5-phosphate isomerase A: TERMP_02172.

Reaction sequence 3 (genes listed for only part of it):
1. CO2 + D-Ribulose 1,5-bisphosphate => 3-Phospho-D-glycerate. D-Ribulose 1,5-bisphosphate + CO2 + H2O <=> 2 3-Phospho-D-glycerate (R00024, EC 4.1.1.39). Catalysed by ribulose-bisphosphate carboxylase large chain: TERMP_00818.
2. 3-Phospho-D-glycerate <=> 3-Phospho-D-glyceroyl phosphate. Reaction R01512 (TERMP_01185), as in step 7 of reaction sequence 1.
3. 3-Phospho-D-glyceroyl phosphate <=> D-Glyceraldehyde 3-phosphate. Reaction R01061 (TERMP_00454), as in step 6 of reaction sequence 1. Alternatively: Reaction R01063 (TERMP_00454), as in step 6 of reaction sequence 1.
4. D-Glyceraldehyde 3-phosphate <=> Glycerone phosphate. Reaction R01015 (TERMP_01834), as in step 5 of reaction sequence 1.
5. D-Glyceraldehyde 3-phosphate + Glycerone phosphate <=> D-Fructose 1,6-bisphosphate. Reaction R01068 (TERMP_01832, TERMP_00289), as in step 4 of reaction sequence 1.
6. D-Fructose 1,6-bisphosphate => D-Fructose 6-phosphate. D-Fructose 1,6-bisphosphate + H2O <=> D-Fructose 6-phosphate + Orthophosphate (R00762, EC 3.1.3.11). Catalysed by fructose 1,6-bisphosphate aldolase/phosphatase: TERMP_01832.
7. D-Fructose 6-phosphate + D-Glyceraldehyde 3-phosphate <=> D-Erythrose 4-phosphate + D-Xylulose 5-phosphate (R01067, EC 2.2.1.1). Catalysed by transketolase: TERMP_00418, TERMP_00419.
8. D-Erythrose 4-phosphate + Glycerone phosphate => Sedoheptulose 1,7-bisphosphate. Sedoheptulose 1,7-bisphosphate <=> Glycerone phosphate + D-Erythrose 4-phosphate (R01829, EC 4.1.2.13). Catalysed by fructose-bisphosphate aldolase, class I: TERMP_00289.
9. From the product of step 7: D-Erythrose 4-phosphate + D-Fructose 6-phosphate <=> Sedoheptulose 7-phosphate + D-Glyceraldehyde 3-phosphate. Reaction R08575.
10. From the product of step 8: Sedoheptulose 1,7-bisphosphate => Sedoheptulose 7-phosphate. Reaction R01845.
11. Sedoheptulose 7-phosphate + D-Glyceraldehyde 3-phosphate <=> D-Ribose 5-phosphate + D-Xylulose 5-phosphate (R01641, EC 2.2.1.1). Catalysed by transketolase: TERMP_00418, TERMP_00419.
12. D-Ribose 5-phosphate <=> D-Ribulose 5-phosphate. Reaction R01056 (TERMP_02172), as in step 3 of reaction sequence 2.
13. From the product of step 11: D-Xylulose 5-phosphate <=> D-Ribulose 5-phosphate. Reaction R01529.
14. D-Ribulose 5-phosphate => D-Ribulose 1,5-bisphosphate. Reaction R01523.

Reaction sequence 4 (genes listed for only part of it):
1. Glycine + Lipoylprotein <=> [Protein]-S8-aminomethyldihydrolipoyllysine + CO2 (R03425, EC 1.4.4.2). Catalysed by glycine cleavage system P protein (glycine dehydrogenase) subunit 1: TERMP_00238; glycine cleavage system P protein (glycine dehydrogenase) subunit 2: TERMP_00239.
2. [Protein]-S8-aminomethyldihydrolipoyllysine + Tetrahydrofolate <=> Dihydrolipoylprotein + 5,10-Methylenetetrahydrofolate + Ammonia (R04125, EC 2.1.2.10). Catalysed by glycine cleavage system T protein (aminomethyltransferase): TERMP_01585.
3. Dihydrolipoylprotein => Lipoylprotein. Reaction R03815.
4. From the substrate of step 2: Glycine + Tetrahydrofolate => Ammonia + 5,10-Methylenetetrahydrofolate. Glycine + Tetrahydrofolate + NAD+ <=> 5,10-Methylenetetrahydrofolate + Ammonia + CO2 + NADH + H+ (R01221, EC 1.4.1.27). Catalysed by glycine cleavage system P protein (glycine dehydrogenase) subunit 1: TERMP_00238; glycine cleavage system P protein (glycine dehydrogenase) subunit 2: TERMP_00239; glycine cleavage system T protein (aminomethyltransferase): TERMP_01585; glycine cleavage system H protein: TERMP_01525.

Reaction sequence 5 (genes listed for only part of it):
1. 3-Phospho-D-glycerate => 3-Phosphonooxypyruvate. 3-Phospho-D-glycerate + NAD+ <=> 3-Phosphonooxypyruvate + NADH + H+ (R01513, EC 1.1.1.95). Catalysed by D-3-phosphoglycerate dehydrogenase / 2-oxoglutarate reductase: TERMP_01571.
2. 3-Phosphonooxypyruvate => O-Phospho-L-serine. Reaction R04173.
3. O-Phospho-L-serine => L-Serine. O-Phospho-L-serine + H2O <=> L-Serine + Orthophosphate (R00582, EC 3.1.3.3). Catalysed by phosphoserine phosphatase: TERMP_00430, TERMP_01217.

Reaction sequence 6 (genes listed for only part of it):
1. Propanoyl-CoA => (S)-Methylmalonyl-CoA. Reaction R01859.
2. (S)-Methylmalonyl-CoA => (R)-Methylmalonyl-CoA. (R)-Methylmalonyl-CoA <=> (S)-Methylmalonyl-CoA (R02765, EC 5.1.99.1). Catalysed by methylmalonyl-CoA/ethylmalonyl-CoA epimerase: TERMP_01057.
3. (R)-Methylmalonyl-CoA <=> Succinyl-CoA (R00833, EC 5.4.99.2). Catalysed by methylmalonyl-CoA mutase, N-terminal domain: TERMP_01292; methylmalonyl-CoA mutase, C-terminal domain: TERMP_01059.

Further reactions:
- Fumarate <=> (S)-Malate. (S)-Malate <=> Fumarate + H2O (R01082, EC 4.2.1.2). Catalysed by fumarate hydratase subunit alpha: TERMP_01573; fumarate hydratase subunit beta: TERMP_01579.
- Acetoacetyl-CoA <=> Acetyl-CoA. 2 Acetyl-CoA <=> CoA + Acetoacetyl-CoA (R00238, EC 2.3.1.9). Catalysed by acetyl-CoA C-acetyltransferase: TERMP_01307.
- Acetyl-CoA <=> Pyruvate. 2 Reduced ferredoxin + Acetyl-CoA + CO2 + 2 H+ <=> 2 Oxidized ferredoxin + Pyruvate + CoA (R01196, EC 1.2.7.1, 1.2.7.11). Catalysed by pyruvate ferredoxin oxidoreductase alpha subunit: TERMP_01555; pyruvate ferredoxin oxidoreductase beta subunit: TERMP_01554; pyruvate ferredoxin oxidoreductase delta subunit: TERMP_01556; 2-oxoglutarate/2-oxoacid ferredoxin oxidoreductase subunit alpha: TERMP_00347, TERMP_00611, TERMP_00614; 2-oxoglutarate/2-oxoacid ferredoxin oxidoreductase subunit beta: TERMP_00348, TERMP_00612, TERMP_00615; 2-oxoisovalerate/pyruvate ferredoxin oxidoreductase gamma subunit: TERMP_01560.
- Pyruvate => Phosphoenolpyruvate. ATP + Pyruvate + H2O <=> AMP + Phosphoenolpyruvate + Orthophosphate (R00199, EC 2.7.9.2). Catalysed by pyruvate, water dikinase: TERMP_02174.
- Phosphoenolpyruvate => Oxaloacetate. Orthophosphate + Oxaloacetate <=> H2O + Phosphoenolpyruvate + CO2 (R00345, EC 4.1.1.31). Catalysed by phosphoenolpyruvate carboxylase: TERMP_01753.
- (2S)-Ethylmalonyl-CoA <=> (2R)-Ethylmalonyl-CoA (R09979, EC 5.1.99.1). Catalysed by methylmalonyl-CoA/ethylmalonyl-CoA epimerase: TERMP_01057.
- Pyruvate => Oxaloacetate. ATP + Pyruvate + HCO3- <=> ADP + Orthophosphate + Oxaloacetate (R00344, EC 6.4.1.1). Catalysed by pyruvate carboxylase subunit B: TERMP_00288.
- Succinyl-CoA <=> 2-Oxoglutarate. 2 Reduced ferredoxin + Succinyl-CoA + CO2 + 2 H+ <=> 2 Oxidized ferredoxin + 2-Oxoglutarate + CoA (R01197, EC 1.2.7.11, 1.2.7.3). Catalysed by 2-oxoglutarate/2-oxoacid ferredoxin oxidoreductase subunit alpha: TERMP_00347, TERMP_00611, TERMP_00614; 2-oxoglutarate/2-oxoacid ferredoxin oxidoreductase subunit beta: TERMP_00348, TERMP_00612, TERMP_00615; 2-oxoglutarate ferredoxin oxidoreductase subunit delta: TERMP_00610; 2-oxoglutarate ferredoxin oxidoreductase subunit gamma: TERMP_00613, TERMP_00616.
- D-Ribulose 1,5-bisphosphate => 2-Phosphoglycolate + 3-Phospho-D-glycerate. D-Ribulose 1,5-bisphosphate + Oxygen <=> 3-Phospho-D-glycerate + 2-Phosphoglycolate (R03140, EC 4.1.1.39). Catalysed by ribulose-bisphosphate carboxylase large chain: TERMP_00818.
- Glycine => L-Serine. 5,10-Methylenetetrahydrofolate + Glycine + H2O <=> Tetrahydrofolate + L-Serine (R00945, EC 2.1.2.1). Catalysed by glycine hydroxymethyltransferase: TERMP_00337.
- D-Glycerate => 2-Phospho-D-glycerate. D-Glycerate + ATP <=> 2-Phospho-D-glycerate + ADP (R08572, EC 2.7.1.165). Catalysed by glycerate 2-kinase: TERMP_00811.
- (S)-Malate <=> Pyruvate. (S)-Malate + NAD+ <=> Pyruvate + CO2 + NADH + H+ (R00214, EC 1.1.1.38). Catalysed by malate dehydrogenase (oxaloacetate-decarboxylating): TERMP_01602.
- Coenzyme M 7-mercaptoheptanoylthreonine-phosphate heterodisulfide => Coenzyme B + Coenzyme M. Coenzyme B + Coenzyme M + 2 Reduced ferredoxin + 2 CO2 + 2 H+ <=> Coenzyme M 7-mercaptoheptanoylthreonine-phosphate heterodisulfide + 2 Oxidized ferredoxin + 2 Formate (R11944, EC 1.8.98.6). Catalysed by formate dehydrogenase (coenzyme F420) alpha subunit: TERMP_00460.
- CO2 <=> CO. CO + H2O + 2 Oxidized ferredoxin <=> CO2 + 2 Reduced ferredoxin + 2 H+ (R07157, EC 1.2.7.4). Catalysed by anaerobic carbon-monoxide dehydrogenase iron sulfur subunit: TERMP_01154, TERMP_02146; anaerobic carbon-monoxide dehydrogenase catalytic subunit: TERMP_01153.
- 2-Dehydro-3-deoxy-D-gluconate => 2-Dehydro-3-deoxy-6-phospho-D-gluconate. ATP + 2-Dehydro-3-deoxy-D-gluconate <=> ADP + 2-Dehydro-3-deoxy-6-phospho-D-gluconate (R01541, EC 2.7.1.45). Catalysed by 2-dehydro-3-deoxygluconokinase: TERMP_00020.
- D-Ribose 5-phosphate <=> 5-Phospho-alpha-D-ribose 1-diphosphate. ATP + D-Ribose 5-phosphate <=> AMP + 5-Phospho-alpha-D-ribose 1-diphosphate (R01049, EC 2.7.6.1). Catalysed by ribose-phosphate pyrophosphokinase: TERMP_00937.
- 2-Oxoglutarate <=> L-Glutamate. L-Glutamate + NADP+ + H2O <=> 2-Oxoglutarate + Ammonia + NADPH + H+ (R00248, EC 1.4.1.3). Catalysed by glutamate dehydrogenase (NAD(P)+): TERMP_02166.
- D-Glyceraldehyde => D-Glycerate. D-Glyceraldehyde + H2O + Oxidized ferredoxin <=> D-Glycerate + H+ + Reduced ferredoxin (R08571, EC 1.2.7.5). Catalysed by aldehyde:ferredoxin oxidoreductase: TERMP_00788, TERMP_01323, TERMP_02145.
- alpha-D-Glucose 6-phosphate <=> beta-D-Fructose 6-phosphate (R02740, EC 5.3.1.9). Catalysed by glucose-6-phosphate isomerase, archaeal: TERMP_00003.
- Ammonia => Carbamoyl phosphate. ATP + Ammonia + HCO3- <=> ADP + Carbamoyl phosphate + H2O (R00150, EC 2.7.2.2). Catalysed by carbamate kinase: TERMP_01794.
- Formate => CO2. Formate + Coenzyme F420 <=> CO2 + Reduced coenzyme F420 (R10797, EC 1.17.98.3). Catalysed by formate dehydrogenase (coenzyme F420) alpha subunit: TERMP_00460.

This pathway is Carbon metabolism - Thermococcus barophilus.
KEGG pathway tba01200
Class: Pathway map

Carbon metabolism is the most basic aspect of life. This map presents an overall view of central carbon metabolism, where the number of carbons is shown for each compound denoted by a circle, excluding a cofactor (CoA, CoM, THF, or THMPT) that is replaced by an asterisk. The map contains carbon utilization pathways of glycolysis (map00010), pentose phosphate pathway (map00030), and citrate cycle (map00020), and six known carbon fixation pathways (map00710 and map00720) as well as some pathways of methane metabolism (map00680). The six carbon fixation pathways are: (1) reductive pentose phosphate cycle (Calvin cycle) in plants and cyanobacteria that perform oxygenic photosynthesis, (2) reductive citrate cycle in photosynthetic green sulfur bacteria and some chemolithoautotrophs, (3) 3-hydroxypropionate bi-cycle in photosynthetic green nonsulfur bacteria, two variants of 4-hydroxybutyrate pathways in Crenarchaeota called (4) hydroxypropionate-hydroxybutyrate cycle and (5) dicarboxylate-hydroxybutyrate cycle, and (6) reductive acetyl-CoA pathway in methanogenic bacteria.

Modules complete in this genome:
- Glycolysis, core module involving three-carbon compounds (M00002)
- PRPP biosynthesis, ribose-5P => PRPP (M00005)
- Glycolysis (Embden-Meyerhof pathway), glucose => pyruvate (M00001)
- Pentose phosphate pathway, archaea, fructose-6P => ribose-5P (M00580)
- Pyruvate oxidation, pyruvate => acetyl-CoA (M00307)
